Exchange and demand reactions in an organism or community that the file does not name
Subsystem of S33_minglc_871_04-11-2021 (andreas-wagner-uzh/community-assembly-2022), a genome-scale metabolic model of an organism or community that the file does not name. It holds 315 reactions.

Boundary reactions, extracellular space, leaves the system: g3ps; Glucuronate; kdo2-lipid iva; D-Lactate; progly; 3'-CMP; octanoate; Succinate; Pyruvate; Acetaldehyde; malttr; hacolipa; acolipa; glyc3p; ttdca; din; udpacgal; gtp; for; chol; 3amp; glcr; no; 3gmp; gal; idon-L; fald; 3ump; tyr-L; trp-L; D-Malate; acmum; tyrp; tre; adn; cit; csn; fuc-L; arab-L; pppn; ins; udpgal; g3pi; galctn-L; dca; tma; butso3; so2; ddca; cgly; LalaDgluMdapDala; manglyc; adocbl; malthx; ala-L; gly; gthrd; fecrm; xyl-D; fe3; maltpt; no3; so3; cys-D; melib; lipa_cold; skm; feenter; asn-L; cytd; xylu-L; fe3dhbzs; feoxam; udpg; oxam; ptrc; thm; dgmp; ac; peamn; duri; cpgn; 4hba; acac; cys-L; uacgam; gmp; glyc; 3hcinnm; gam6p; his-L; eca4colipa; h2o2; etoh; gua; ade; ump; 23cump; sulfac; rib-D; acgam; 12ppd-R; nac; xmp; 12ppd-S; cbl1; 3hpppn; colipa; 4-hydroxy-5-methyl-3(2H)-furanone; gam; cpgn-un; metsox-S-L; dump; ser-D; cu; 2,5-Diaminopentanoate; tmao; thrp; halipa; fruur; gln-L; glyb; no2; 23cgmp; pro-L; acnam; hdca; n2o; lys-L; akg; hxan; frulys; ile-L; uri; mso3; pacald; lipa; lac-L; man6p; 23dappa; 26dap-M; glyald; taur; 23ccmp; enlipa; pnto-R; dimp; fe3hox; dtmp; glyc2p.
Boundary reactions, extracellular space, leaves the system: gdp; psclys; 2ddglcn; dms; nmn; ppt; mnl; Sorbitol; 5dglcn; alltn; acser; 34dhpac; hxa; tym; tartr-L; inost; g3pg; 14glucan; alaala; but; cmp; ppa; enter; ser-L; f6p; galct-D; anhgm; xtsn; etha; aacald; asp-L; ura; dAMP; fe3dcit; 4abut; metsox-R-L; rmn; 15dap; xan; dopa; glyclt; 23camp; fru; ocdcea; ocdca; galur; pser-L; dcyt; thr-L; hdcea; malt; fe3hox-un; tcynt; gal1p; hom-L; met-D; indole; r5p; g1p; dha; thym; g3pc; sucr; ttdcea; dgsn; lyx-L; acgam1p; orot; galctn-D; cyan; met-L; ppal; cynt; thymd; dad-2; isetac; Fumarate; tsul; leu-L; ethso3; h2s; LalaDgluMdap; gal-bD; ascb-L; pheme; imp; val-L; gsn; ala-B; glu-L; arg-L; dmso; all-D; amp; minohp; urea; acmana; arbtn; arbtn; g3pe; h2; dcmp; fecrm-un; Glycerate; 5'-deoxyribose; acgal; feoxam-un; galt; maltttr; lcts; agm; ala-D; glcn; mmet; spmd; glcur1p; udpglcur; g6p; acgal1p; phe-L; man; mal-L; 4hoxpacd; 3-Hydroxypropanoate; C01013; 5-Methylthio-D-ribose; C03089; L-alanine-D-glutamate; L-alanine-L-glutamate; Arbutin; C06186; Aerobactin; Biotin; C00120; N,N'-diacetylchitobiose; C01674; Core oligosaccharide lipid A diphosphate; fe3hox-un; feoxam-un; L-Galactonate; C15930; Lipoate; C00725; Methanol; C00132; metsox_S__L_e; L-Methionine Sulfoxide; Pyridoxamine; C00534; Pyridoxal; C00250; Pyridoxine; C00314; Quinate; C00296; D-tartrate; C02107.
Boundary reactions, extracellular space, both ways: mg2; o2; cu2; so4; glc-D; pi; h2o; ca2; co2; mobd; Chloride; fe2; mn2; ni2; zn2; cobalt2; k; h; nh4; Chloride; C00698.
Boundary reactions, cytosol, leaves the system: amob; aacald.